KBase model GCF_000019225.1: Terpenoid backbone biosynthesis
Organism: Cellvibrio japonicus Ueda107
12 reactions and 7 genes.
The model file names no subsystems; reactions are grouped by the subsystem or pathway that their identifiers have in BiGG, VMH, KEGG or MetaCyc, so a group may be only a fragment of its pathway.

reaction | equation | compartment | EC | gene rule | PMID
rxn04996_c0: dimethyallyl diphosphate:NADP+ oxidoreductase | NADPH + H+ + 1-Hydroxy-2-methyl-2-butenyl 4-diphosphate → H2O + NADP + DMAPP | cytosol | 1.17.1.2 | CJA_RS15485 | -
rxn01213_c0: Dimethylallyl-diphosphate:isopentenyl-diphosphate | Isopentenyldiphosphate + DMAPP → PPi + H+ + Geranyldiphosphate | cytosol | 2.5.1.1 | CJA_RS16075 | -
rxn01466_c0: Geranyl-diphosphate:isopentenyl-diphosphate geranyltrans-transferase | Isopentenyldiphosphate + Geranyldiphosphate → PPi + H+ + Farnesyldiphosphate | cytosol | 2.5.1.10 | CJA_RS16075 | -
rxn09345_c0: Undecaprenyl diphosphate synthase | 8 Isopentenyldiphosphate + Farnesyldiphosphate ⇌ 8 PPi + 8 H+ + Bactoprenyl diphosphate | cytosol | 2.5.1.31 | CJA_RS05475 | -
rxn13477_c0: (2E,6E)-farnesyl-diphosphate:isopentenyl-diphosphate farnesyltranstransferase (adding 3 isopentenyl units) | 3 Isopentenyldiphosphate + Farnesyldiphosphate → 3 PPi + 3 H+ + all-trans-Hexaprenyl diphosphate | cytosol | 2.5.1.83 | - | -
rxn03958_c0: 1-Deoxy-D-xylulose-5-phosphate isomeroreductase | NADP + 2-C-methyl-D-erythritol4-phosphate ⇌ NADPH + H+ + 1-deoxy-D-xylulose5-phosphate | cytosol | 1.1.1.267 | CJA_RS05485 | -
rxn08352_c0: 1-hydroxy-2-methyl-2-(E)-butenyl 4-diphosphate reductase (dmpp) | NADH + H+ + 1-Hydroxy-2-methyl-2-butenyl 4-diphosphate → H2O + NAD + DMAPP | cytosol | 1.17.1.2 | CJA_RS15485 | -
rxn08756_c0: isopentenyl-diphosphate:NAD+ oxidoreductase | NADH + H+ + 1-Hydroxy-2-methyl-2-butenyl 4-diphosphate → H2O + NAD + Isopentenyldiphosphate | cytosol | 1.17.1.2 | CJA_RS15485 | -
rxn03907_c0: CTP: 2-C-Methyl-D-erythritol 4-phosphate cytidylyltransferase | CTP + 2-C-methyl-D-erythritol4-phosphate ⇌ PPi + 4--cytidine5-diphospho-2-C-methyl-D-erythritol | cytosol | 2.7.7.60 | CJA_RS10785 | -
rxn03908_c0: ATP:4-(Cytidine 5'-diphospho)-2-C-methyl-D-erythritol 2-phosphotransferase | ATP + 4--cytidine5-diphospho-2-C-methyl-D-erythritol ⇌ ADP + H+ + 2-phospho-4--cytidine5-diphospho-2-C-methyl-D-erythritol | cytosol | 2.7.1.148 | CJA_RS03155 | -
rxn03910_c0: 2-Phospho-4-(cytidine 5'-diphospho)-2-C-methyl-D-erythritol CMP-lyase (cyclizing) | 2-phospho-4--cytidine5-diphospho-2-C-methyl-D-erythritol ⇌ CMP + 2-C-methyl-D-erythritol2-4-cyclodiphosphate | cytosol | 4.6.1.12 | CJA_RS10780 | -
rxn04113_c0: isopentenyl-diphosphate:NAD(P)+ oxidoreductase | NADPH + H+ + 1-Hydroxy-2-methyl-2-butenyl 4-diphosphate → H2O + NADP + Isopentenyldiphosphate | cytosol | 1.17.1.2 | CJA_RS15485 | -

Genes: CJA_RS15485, CJA_RS05485, CJA_RS10780, CJA_RS03155, CJA_RS10785, CJA_RS16075, CJA_RS05475